pyrimidine deoxyribonucleotides dephosphorylation in an organism or community that the file does not name
Subsystem of bin_016 (David-Lee86/min-com-choc), a genome-scale metabolic model of an organism or community that the file does not name. It holds 3 reactions and 2 genes.

1. RXN-14188
   5-hydroxy-CTP + H2O => 5-hydroxy-CMP + diphosphate + H+  (cytosol)

2. nucleoside-triphosphate diphosphatase
   dCTP + H2O => H+ + dCMP + diphosphate  (cytosol)
   Genes: bin_016_contig33_1473_1655_-

3. nucleoside-triphosphate diphosphatase
   dUTP + H2O => H+ + dUMP + diphosphate  (cytosol)
   Genes: (bin_016_contig53_54284_54709_+) or (bin_016_contig33_1473_1655_-)